One subsystem of AGORA2 Peptoniphilus nov ERR2221395, a genome-scale metabolic model of Peptoniphilus nov ERR2221395, version 2.01: 4 reactions and 5 genes.
Reactions are grouped by the subsystem they have in other AGORA2 strains.

1. Acetoacetyl Coenzyme A:Acetate Coa-Transferase, EC 6.2.1.16
   Acetoacetate + ATP + CoA -> Acetoacetyl-CoA + AMP + Diphosphate  (cytoplasm)
   Genes: unknown gene and (ERR2221395.contigs.RAST.CDS.1311 or ERR2221395.contigs.RAST.CDS.180)

2. 2-Oxobutanoate formate lyase, EC 2.3.1.54
   2-Oxobutanoate + CoA -> Formate + Propanoyl-CoA  (cytoplasm)
   Genes: ERR2221395.contigs.RAST.CDS.103

3. Phosphate acetyltransferase, EC 2.3.1.8
   phosphate + Propanoyl-CoA -> CoA + Propanoyl phosphate  (cytoplasm)
   Genes: ERR2221395.contigs.RAST.CDS.1091

4. Propionate kinase, EC 2.7.2.1
   ADP + Propanoyl phosphate <-> ATP + Propionate  (cytoplasm)
   Genes: ERR2221395.contigs.RAST.CDS.612

Subsystem: Propanoate metabolism